One subsystem of F_nucleatum_subsp_animalis (behzadk/ParaGEM), a genome-scale metabolic model of an organism or community that the file does not name: 16 reactions and 7 genes.
The model file names no subsystems; reactions are grouped by the subsystem or pathway that their identifiers have in BiGG, VMH, KEGG or MetaCyc, so a group may be only a fragment of its pathway.

reaction | equation | compartment | EC | gene rule | PMID
Cadmium (+2) transport in via permease (no H+) | Cadmium [periplasm] → Cadmium [cytosol] | several | - | - | -
Chloride transport out via proton antiport (2:1) (periplasm) | H+ [cytosol] + 2 Chloride [periplasm] → 2 Chloride [cytosol] + H+ [periplasm] | several | - | EGQ78749_1 | -
Fe-enterobactin transport via ABC system (periplasm) | ATP [cytosol] + H2O [cytosol] + Fe-enterobactin [periplasm] → ADP [cytosol] + Fe-enterobactin [cytosol] + H+ [cytosol] + Phosphate [cytosol] | several | 3.6.3.34 | - | -
Fe-enterobactin reduction (Fe(III)-unloading) | 2 Fe-enterobactin + Reduced FMN → 2 Enterochelin + 2 Fe2+ + FMN + 2 H+ | cytosol | - | - | -
Enterochelin transport (secretion periplasm) | Enterochelin [periplasm] + H+ [periplasm] → H+ [cytosol] + Enterochelin [extracellular space] | several | - | - | -
Potassium transport in via proton symport (periplasm) | H+ [periplasm] + Potassium [periplasm] → H+ [cytosol] + Potassium [cytosol] | several | - | EGQ78747_1 | -
Magnesium (Mg+2) ABC transporter (ubtake, periplasm) | ATP [cytosol] + H2O [cytosol] + Magnesium [periplasm] → ADP [cytosol] + H+ [cytosol] + Magnesium [cytosol] + Phosphate [cytosol] | several | 3.6.3.2 | EGQ79683_1 or EGQ80467_1 or EGQ80567_1 | -
Ammonia reversible transport (periplasm) | Ammonium [periplasm] ⇌ Ammonium [cytosol] | several | - | none (spontaneous) | -
Salmochelin S4 Fe III transport via ABC system periplasm | ATP [cytosol] + H2O [cytosol] + Salmochelin-S4-Fe-III [periplasm] → ADP [cytosol] + H+ [cytosol] + Phosphate [cytosol] + Salmochelin-S4-Fe-III [cytosol] | several | - | - | -
Salmochelin S4 Fe III reduction Fe III unloading | Reduced FMN + 2 Salmochelin-S4-Fe-III → 2 Fe2+ + FMN + 2 H+ + 2 Salmochelin-S4 | cytosol | - | - | -
Salmochelin S4 transport secretion periplasm | H+ [periplasm] + Salmochelin-S4 [periplasm] → H+ [cytosol] + Salmochelin-S4 [extracellular space] | several | - | - | -
Sulfate transport in via proton symport (periplasm to cytoplasm) | H+ [periplasm] + Sulfate [periplasm] → H+ [cytosol] + Sulfate [cytosol] | several | - | - | -
Copper (Cu+2) ABC transporter (periplasm) | ATP [cytosol] + Cu2+ [cytosol] + H2O [cytosol] → ADP [cytosol] + H+ [cytosol] + Phosphate [cytosol] + Cu2+ [periplasm] | several | 3.6.3.4 | EGQ80750_1 | -
Copper transport in via permease (no H+) | Cu2+ [periplasm] → Cu2+ [cytosol] | several | - | - | -
Zinc (Zn+2) ABC transporter, efflux (periplasm) | ATP [cytosol] + H2O [cytosol] + Zinc [cytosol] → ADP [cytosol] + H+ [cytosol] + Phosphate [cytosol] + Zinc [periplasm] | several | 3.6.3.5 | EGQ80749_1 | -
Zinc transport in via permease (no H+) | Zinc [periplasm] → Zinc [cytosol] | several | - | - | -

Genes: EGQ78749_1, EGQ80750_1, EGQ78747_1, EGQ79683_1, EGQ80467_1, EGQ80567_1, EGQ80749_1

Subsystem: Inorganic Ion Transport and Metabolism